Pathway: Two-component system - Wolbachia endosymbiont of Ceratosolen solmsi
KEGG pathway weno02020
Organism: Wolbachia endosymbiont of Ceratosolen solmsi (Prokaryotes > Bacteria > Alphaproteobacteria > Wolbachia)
The steps and any description are KEGG's general ones. This genome's genes are matched to them by orthology.
Only part of this genome's gene assignments is listed here.
Class: Environmental Information Processing > Signal transduction

Two-component signal transduction systems enable bacteria to sense, respond, and adapt to changes in their environment or in their intracellular state. Each two-component system consists of a sensor protein-histidine kinase (HK) and a response regulator (RR). In the prototypical two-component pathway, the sensor HK phosphorylates its own conserved His residue in response to a signal(s) in the environment. Subsequently, the phosphoryl group of HK is transferred onto a specific Asp residue on the RR. The activated RR can then effect changes in cellular physiology, often by regulating gene expression. Two-component pathways thus often enable cells to sense and respond to stimuli by inducing changes in transcription.

## Genes
* petA (HUB95_01005): ubiquinol-cytochrome c reductase iron-sulfur subunit [K00411; EC 7.1.1.8]
* HUB95_02010: cytochrome ubiquinol oxidase subunit I [K00425; EC 7.1.1.7]
* cydB (HUB95_02005): cytochrome bd ubiquinol oxidase subunit II [K00426; EC 7.1.1.7]
* HUB95_03300: COX15/CtaA family protein [K02259; EC 1.17.99.9]
* dnaA (HUB95_05025): chromosomal replication initiator protein [K02313]
